One subsystem of 40520.94 (emmamglass/ProbioticsAndWomensHealth), a genome-scale metabolic model of Blautia obeum: 16 reactions and 21 genes.
The model file names no subsystems; reactions are grouped by the subsystem or pathway that their identifiers have in BiGG, VMH, KEGG or MetaCyc, so a group may be only a fragment of its pathway.
Identifiers like nga:Ngar_c06980 are KEGG genes, often of other species, which seem to stand in for this genome's matching genes.

1. beta-D-Glucose:NADP+ 1-oxoreductase, EC 1.1.1.119, 1.1.1.47
   NADP + beta-D-Glucose ⇌ Gluconolactone + NADPH + H+  (cytosol)
   Genes: nga:Ngar_c06980

2. beta-D-Glucose:NAD+ 1-oxoreductase, EC 1.1.1.118, 1.1.1.47
   NAD + beta-D-Glucose ⇌ NADH + H+ + Gluconolactone  (cytosol)
   Genes: nga:Ngar_c06980

3. Phosphoglucomutase, EC 5.4.2.2, 5.4.2.7
   Ribose 1-phosphate ⇌ alpha-D-Ribose 5-phosphate  (cytosol)
   Genes: rob:CK5_21180 or ert:EUR_31930 or salx:SALLE_v1c03860

4. Transketolase, EC 2.2.1.1
   D-Xylulose5-phosphate + alpha-D-Ribose 5-phosphate ⇌ Glyceraldehyde3-phosphate + Sedoheptulose7-phosphate  (cytosol)
   Genes: rob:CK5_02630 or rob:CK5_02620

5. D-Fructose 6-phosphate:D-glyceraldehyde-3-phosphate glycolaldehyde transferase, EC 2.2.1.1
   D-Xylulose5-phosphate + D-Erythrose4-phosphate ⇌ Glyceraldehyde3-phosphate + 6-O-phosphonato-beta-D-fructofuranose  (cytosol)
   Genes: rob:CK5_02630 or rob:CK5_02620

6. Transaldolase, EC 2.2.1.2
   Glyceraldehyde3-phosphate + Sedoheptulose7-phosphate ⇌ D-fructose-6-phosphate + D-Erythrose4-phosphate  (cytosol)
   Genes: rob:CK5_02610

7. ATP:2-dehydro-3-deoxy-D-gluconate 6-phosphotransferase, EC 2.7.1.45
   2-keto-3-deoxygluconate + ATP ⇌ 2-Dehydro-3-deoxy-D-galactonate 6-phosphate + ADP + H+  (cytosol)
   Genes: sulz:C1J03_17390

8. Ribokinase, EC 2.7.1.15
   ATP + D-Ribose ⇌ ADP + H+ + ribose-5-phosphate  (cytosol)
   Genes: mbj:KQ51_01759 or afg:AFULGI_00003570 or rob:CK5_24950 or gqu:AWC35_12475

9. 5-phosphoribose isomerase, EC 5.3.1.6
   ribose-5-phosphate ⇌ D-Ribulose5-phosphate  (cytosol)
   Genes: taz:TREAZ_2070 or rob:CK5_21130

10. Phosphogluconate Dehydrogenase (Decarboxylating), EC 1.1.1.351, 1.1.1.44
   NADP + 6-Phospho-D-gluconate ⇌ NADPH + CO2 + D-Ribulose5-phosphate  (cytosol)
   Genes: mkr:MKOR_00050 or snu:SPNA45_01674

11. Erythrose-4-Phosphate Epimerase, EC 5.1.3.1
   D-Ribulose5-phosphate ⇌ D-Xylulose5-phosphate  (cytosol)
   Genes: rob:CK5_17450

12. 5-phosphoribose pyrophosphorylase, EC 2.7.6.1
   ATP + ribose-5-phosphate ⇌ AMP + H+ + PRPP  (cytosol)
   Genes: rob:CK5_02390 or rob:CK5_28800

13. 2-Deoxy-D-ribose 1-phosphate 1,5-phosphomutase, EC 5.4.2.7
   deoxyribose-1-phosphate ⇌ deoxyribose-5-phosphate  (cytosol)
   Genes: ert:EUR_31930

14. Deoxyribokinase, EC 2.7.1.15
   deoxyribose-5-phosphate + ADP + H+ ⇌ Thyminose + ATP  (cytosol)
   Genes: mbj:KQ51_01759 or afg:AFULGI_00003570 or rob:CK5_24950 or gqu:AWC35_12475

15. 6-Phosphogluconolactonase, EC 3.1.1.31
   6-phospho-D-glucono-1-5-lactone + H2O ⇌ 6-Phospho-D-gluconate + H+  (cytosol)
   Genes: rob:CK5_24660

16. ATP:(R)-glycerate 2-phosphotransferase, EC 2.7.1.-, 2.7.1.165, 2.7.1.31
   ATP + Glycerate ⇌ ADP + H+ + 2-Phospho-D-glycerate  (cytosol)
   Genes: rgn:RGna_03240

Genes: nga:Ngar_c06980, rob:CK5_21180, ert:EUR_31930, salx:SALLE_v1c03860, sulz:C1J03_17390, rob:CK5_02630, rob:CK5_02620, mbj:KQ51_01759, afg:AFULGI_00003570, rob:CK5_24950, gqu:AWC35_12475, rob:CK5_02610, taz:TREAZ_2070, rob:CK5_21130, rob:CK5_24660, rob:CK5_02390, rob:CK5_28800, mkr:MKOR_00050, snu:SPNA45_01674, rgn:RGna_03240, rob:CK5_17450

Subsystem: Pentose phosphate pathway